Arginine biosynthesis - Pseudoalteromonas sp. R3
KEGG pathway psrr00220
Organism: Pseudoalteromonas sp. R3 (Prokaryotes > Bacteria > other Gammaproteobacteria > Pseudoalteromonas)
Projected from a reference pathway through KEGG orthologs, so not all of it need apply to this organism.
Class: Metabolism > Amino acid metabolism

## Ornithine biosynthesis, glutamate => ornithine (module M00028, complete in this genome)
1. L-Glutamate => N-Acetyl-L-glutamate. Acetyl-CoA + L-Glutamate <=> CoA + N-Acetyl-L-glutamate (R00259, EC 2.3.1.1). Catalysed by argininosuccinate lyase / amino-acid N-acetyltransferase: ELR70_07310.
2. N-Acetyl-L-glutamate => N-Acetyl-L-glutamate 5-phosphate. ATP + N-Acetyl-L-glutamate <=> ADP + N-Acetyl-L-glutamate 5-phosphate (R02649, EC 2.7.2.8). Catalysed by acetylglutamate kinase: argB (ELR70_07295).
3. N-Acetyl-L-glutamate 5-phosphate => N-Acetyl-L-glutamate 5-semialdehyde. N-Acetyl-L-glutamate 5-semialdehyde + Orthophosphate + NADP+ <=> N-Acetyl-L-glutamate 5-phosphate + NADPH + H+ (R03443, EC 1.2.1.38). Catalysed by N-acetyl-gamma-glutamyl-phosphate reductase: ELR70_07290.
4. N-Acetyl-L-glutamate 5-semialdehyde => N-Acetylornithine. N-Acetylornithine + 2-Oxoglutarate <=> N-Acetyl-L-glutamate 5-semialdehyde + L-Glutamate (R02283, EC 2.6.1.11). Catalysed by acetylornithine/N-succinyldiaminopimelate aminotransferase: ELR70_01565, ELR70_06015.
5. N-Acetylornithine => L-Ornithine. N-Acetylornithine + H2O <=> Acetate + L-Ornithine (R00669, EC 3.5.1.16). Catalysed by acetylornithine deacetylase: ELR70_07285.

## Arginine biosynthesis, ornithine => arginine (module M00844, complete in this genome)
1. Carbamoyl phosphate + L-Ornithine => L-Citrulline. Carbamoyl phosphate + L-Ornithine <=> Orthophosphate + L-Citrulline (R01398, EC 2.1.3.3). Catalysed by ornithine carbamoyltransferase: ELR70_07300.
2. L-Citrulline + L-Aspartate => N-(L-Arginino)succinate. ATP + L-Citrulline + L-Aspartate <=> AMP + Diphosphate + N-(L-Arginino)succinate (R01954, EC 6.3.4.5). Catalysed by argininosuccinate synthase: ELR70_07305.
3. N-(L-Arginino)succinate => L-Arginine + Fumarate. N-(L-Arginino)succinate <=> Fumarate + L-Arginine (R01086, EC 4.3.2.1). Catalysed by argininosuccinate lyase / amino-acid N-acetyltransferase: ELR70_07310.

## Ornithine-ammonia cycle (module M00978, partly present)
1. Ammonia => L-Glutamine. ATP + L-Glutamate + Ammonia <=> ADP + Orthophosphate + L-Glutamine (R00253, EC 6.3.1.2). Catalysed by glutamine synthetase: ELR70_05645.
2. L-Glutamine => Carbamoyl phosphate. 2 ATP + L-Glutamine + HCO3- + H2O <=> 2 ADP + Orthophosphate + L-Glutamate + Carbamoyl phosphate (R00575, EC 6.3.5.5). Catalysed by carbamoyl-phosphate synthase large subunit: ELR70_13800; carbamoyl-phosphate synthase small subunit: ELR70_13795.
3. Carbamoyl phosphate => L-Citrulline. Reaction R01398 (ELR70_07300), as in step 1 of module M00844.
4. L-Citrulline => N-(L-Arginino)succinate. Reaction R01954 (ELR70_07305), as in step 2 of module M00844.
5. N-(L-Arginino)succinate => L-Arginine. Reaction R01086 (ELR70_07310), as in step 3 of module M00844.
6. L-Arginine => CO2 + Ammonia. Reaction R13308. No gene is listed for this step.

## Further reactions
N-Acetyl-L-citrulline => L-Citrulline. N-Acetyl-L-citrulline + H2O <=> Acetate + L-Citrulline (R09107, EC 3.5.1.16). Catalysed by acetylornithine deacetylase: ELR70_07285.
LysW-L-glutamate 5-semialdehyde => LysW-L-ornithine. LysW-L-glutamate 5-semialdehyde + L-Glutamate <=> LysW-L-ornithine + 2-Oxoglutarate (R10932, EC 2.6.1.-). Catalysed by [amino-group carrier protein]-gamma-(L-lysyl/L-ornithyl)-L-glutamate aminotransferase: ELR70_22770.
L-Glutamate <=> Ammonia. L-Glutamate + NAD+ + H2O <=> 2-Oxoglutarate + Ammonia + NADH + H+ (R00243, EC 1.4.1.2). Catalysed by glutamate dehydrogenase: ELR70_13675.
L-Glutamine => Ammonia. L-Glutamine + H2O <=> L-Glutamate + Ammonia (R00256, EC 3.5.1.2, 6.3.5.5). Catalysed by glutaminase: ELR70_08380; carbamoyl-phosphate synthase large subunit: ELR70_13800; carbamoyl-phosphate synthase small subunit: ELR70_13795.
2-Oxoglutarate => L-Glutamate. L-Alanine + 2-Oxoglutarate <=> Pyruvate + L-Glutamate (R00258, EC 2.6.1.2). Catalysed by alanine-synthesizing transaminase: ELR70_16545.
2-Oxoglutarate => L-Glutamate. L-Aspartate + 2-Oxoglutarate <=> Oxaloacetate + L-Glutamate (R00355, EC 2.6.1.1). Catalysed by aspartate aminotransferase: ELR70_11380.

## Modules complete in this genome
Ornithine biosynthesis, glutamate => ornithine (M00028)
Arginine biosynthesis, ornithine => arginine (M00844)
